84521.17 (emmamglass/ProbioticsAndWomensHealth): Metabolism of xenobiotics by cytochrome P450
Organism: Dolosicoccus paucivorans
20 reactions and 3 genes.
The model file names no subsystems; reactions are grouped by the subsystem or pathway that their identifiers have in BiGG, VMH, KEGG or MetaCyc, so a group may be only a fragment of its pathway.
Identifiers like bti:BTG_02115 are KEGG genes, often of other species, which seem to stand in for this genome's matching genes.

reaction | equation | compartment | EC | gene rule | PMID
rxn32682_c: Trichloroethanol:NAD+ oxidoreductase | Chloral hydrate + NADH + H+ <-> Trichloroethanol + H2O + NAD | cytosol | 1.1.1.1 | bti:BTG_02115 | -
rxn16246_c: glutathione-S-transferase | 2,3-Epoxyaflatoxin B1 + GSH <-> Aflatoxin B1exo-8,9-epoxide-GSH | cytosol | 2.5.1.18 | pmes:FX988_01601 or sar:SAR0971 | -
rxn04895_c: 1,1-Dichloroethylene-Epoxide:Glutathione S-(Chloroepoxyethyl)Transferase [2-(S-Glutathionyl)Acetyl-Chloride-Forming] | 2,2-Dichlorooxirane + GSH <-> 2-(S-Glutathionyl)acetyl chloride + H+ + Cl- | cytosol | 2.5.1.18 | pmes:FX988_01601 or sar:SAR0971 | -
rxn04903_c: Trichloroethene:Glutathione S-(1,2-Dichlorovinyl)Transferase | TCE + GSH <-> DCVG + H+ + Cl- | cytosol | 2.5.1.18 | pmes:FX988_01601 or sar:SAR0971 | -
rxn07181_c: 2-(S-Glutathionyl)Acetyl-Chloride:Glutathione 2-(S-Glutathionyl)Acetyltransferase | GSH + 2-(S-Glutathionyl)acetyl chloride <-> 2-(S-Glutathionyl)acetyl glutathione + H+ + Cl- | cytosol | 2.5.1.18 | pmes:FX988_01601 or sar:SAR0971 | -
rxn04896_c: Chloroacetyl-Chloride:Glutathione S-Chloroacetyltransferase | Chloroacetyl chloride + GSH <-> S-(2-Chloroacetyl)glutathione + H+ + Cl- | cytosol | 2.5.1.18 | pmes:FX988_01601 or sar:SAR0971 | -
rxn04832_c: 1-Nitro-5-Hydroxy-6-Glutathionyl-5,6-Dihydronaphthalene Glutathione-Lyase (Epoxide-Forming) | 1-Nitronaphthalene-5,6-oxide + GSH <-> 1-Nitro-5-hydroxy-6-glutathionyl-5,6-dihydronaphthalene | cytosol | 2.5.1.18 | pmes:FX988_01601 or sar:SAR0971 | -
rxn04830_c: 1-Nitro-7-Hydroxy-8-Glutathionyl-7,8-Dihydronaphthalene Glutathione-Lyase (Epoxide-Forming) | 1-Nitronaphthalene-7,8-oxide + GSH <-> 1-Nitro-7-hydroxy-8-glutathionyl-7,8-dihydronaphthalene | cytosol | 2.5.1.18 | pmes:FX988_01601 or sar:SAR0971 | -
rxn04873_c: 2,3-Dihydro-2-S-Glutathionyl-3-Hydroxy Bromobenzene Glutathione-Lyase (Epoxide-Forming) | Bromobenzene-2,3-oxide + GSH <-> 2,3-Dihydro-2-S-glutathionyl-3-hydroxy bromobenzene | cytosol | 2.5.1.18 | pmes:FX988_01601 or sar:SAR0971 | -
rxn15652_c: 7,8-dihydro-7-hydroxy-8-S-glutathionyl-benzo[a]pyrene hydrolase | Benzo[a]pyrene-cis-7,8-dihydrodiol + GSH <-> 7,8-Dihydro-7-hydroxy-8-S-glutathionyl-benzo[a]pyrene + H2O | cytosol | 2.5.1.18 | pmes:FX988_01601 or sar:SAR0971 | -
rxn04811_c: (1S)-Hydroxy-(2S)-Glutathionyl-1,2-Dihydronaphthalene Glutathione-Lyase (Epoxide-Forming) | (1S,2R)-Naphthalene epoxide + GSH <-> (1S)-Hydroxy-(2S)-glutathionyl-1,2-dihydronaphthalene | cytosol | 2.5.1.18 | pmes:FX988_01601 or sar:SAR0971 | -
rxn04894_c: S-(2,2-Dichloro-1-Hydroxy)Ethyl-Glutathione 2,2-Dichloroacetaldehyde-Lyase (Glutathione-Forming) | 2,2-Dichloroacetaldehyde + GSH <-> S-(2,2-Dichloro-1-hydroxy)ethyl glutathione | cytosol | 2.5.1.18 | pmes:FX988_01601 or sar:SAR0971 | -
rxn04886_c: 4,5-Dihydro-4-Hydroxy-5-S-Glutathionyl-Benzo[A]Pyrene Glutathione-Lyase (Epoxide-Forming) | Benzo[a]pyrene-4,5-oxide + GSH <-> 4,5-Dihydro-4-hydroxy-5-S-glutathionyl-benzo[a]pyrene | cytosol | 2.5.1.18 | pmes:FX988_01601 or sar:SAR0971 | -
rxn31883_c: 2-Bromoacetaldehyde:Glutathione S-(Formylmethyl)Transferase | 2-Bromoacetaldehyde + GSH <-> HBr + S-(Formylmethyl)glutathione + H+ | cytosol | 2.5.1.18 | pmes:FX988_01601 or sar:SAR0971 | -
rxn32152_c: 1,2-Dibromoethane:Glutathione Ethylenetransferase | 1,2-Dibromoethane + GSH <-> Glutathione episulfonium ion + H+ + 2 HBr | cytosol | 2.5.1.18 | pmes:FX988_01601 or sar:SAR0971 | -
rxn04810_c: (1R)-Glutathionyl-(2R)-Hydroxy-1,2-Dihydronaphthalene Glutathione-Lyase (Epoxide-Forming) | GSH + (1S,2R)-Naphthalene epoxide <-> (1R)-Glutathionyl-(2R)-hydroxy-1,2-dihydronaphthalene | cytosol | 2.5.1.18 | pmes:FX988_01601 or sar:SAR0971 | -
rxn04872_c: 3,4-Dihydro-3-Hydroxy-4-S-Glutathionyl Bromobenzene Glutathione-Lyase (Epoxide-Forming) | Bromobenzene-3,4-oxide + GSH <-> 3,4-Dihydro-3-hydroxy-4-S-glutathionyl bromobenzene | cytosol | 2.5.1.18 | pmes:FX988_01601 or sar:SAR0971 | -
rxn04833_c: 1-Nitro-5-Glutathionyl-6-Hydroxy-5,6-Dihydronaphthalene Glutathione-Lyase (Epoxide-Forming) | GSH + 1-Nitronaphthalene-5,6-oxide <-> 1-Nitro-5-glutathionyl-6-hydroxy-5,6-dihydronaphthalene | cytosol | 2.5.1.18 | pmes:FX988_01601 or sar:SAR0971 | -
rxn04809_c: (1R)-Hydroxy-(2R)-Glutathionyl-1,2-Dihydronaphthalene Glutathione-Lyase (Epoxide-Forming) | (1R,2S)-Naphthalene epoxide + GSH <-> (1R)-Hydroxy-(2R)-glutathionyl-1,2-dihydronaphthalene | cytosol | 2.5.1.18 | pmes:FX988_01601 or sar:SAR0971 | -
rxn04831_c: 1-Nitro-7-Glutathionyl-8-Hydroxy-7,8-Dihydronaphthalene Glutathione-Lyase (Epoxide-Forming) | GSH + 1-Nitronaphthalene-7,8-oxide <-> 1-Nitro-7-glutathionyl-8-hydroxy-7,8-dihydronaphthalene | cytosol | 2.5.1.18 | pmes:FX988_01601 or sar:SAR0971 | -

Genes: bti:BTG_02115, pmes:FX988_01601, sar:SAR0971